CAG-269_sp904419495 (ParkinsonLab/Chicken_microbiome): (5Z)-dodecenoate biosynthesis I
Organism: an organism or community that the file does not name
45 reactions and 6 genes.

- H+ + NADH + (2E)-Dodecenoyl-[acp] => NAD + Dodecanoyl-ACP in the cytosol. Dodecanoyl-[acyl-carrier protein]:malonyl-CoA C-acyltransferase(decarboxylating, oxoacyl- and enoyl-reducing) (EC 1.3.1.9), encoded by k141_111_971_2344 or k141_460_4377_2974 or k141_516_10583_11326 or k141_761_5952_6725. KEGG R04724; MetaNetX MNXR109080.
- H+ + Dodecanoyl-ACP + Malonyl-acyl-carrierprotein- => CO2 + 3-oxotetradecanoyl-acp + ACP in the cytosol. dodecanoyl-[acyl-carrier-protein]:malonyl-[acyl-carrier-protein] C-acyltransferase (decarboxylating) (EC 2.3.1.179, 2.3.1.41), encoded by k141_111_971_2344 or k141_460_4377_2974 or k141_516_10583_11326 or k141_516_11448_12674 or k141_516_8510_9448. KEGG R04726; MetaNetX MNXR109082.
- (R)-3-Hydroxybutanoyl-[acyl-carrier protein] => H2O + But-2-enoyl-[acyl-carrier protein] in the cytosol. (3R)-3-Hydroxybutanoyl-[acyl-carrier-protein] hydro-lyase (EC 4.2.1.59, 4.2.1.58, 4.2.1.60, 4.2.1.61), no gene assigned. KEGG R04428; MetaNetX MNXR94886.
- H+ + NADH + But-2-enoyl-[acyl-carrier protein] => NAD + Butyryl-ACP in the cytosol. Butyryl-[acyl-carrier protein]:malonyl-CoA C-acyltransferase(decarboxylating, oxoacyl- and enoyl-reducing) (EC 1.3.1.9), encoded by k141_111_971_2344 or k141_460_4377_2974 or k141_516_10583_11326 or k141_761_5952_6725. KEGG R04429; MetaNetX MNXR108883.
- H+ + Butyryl-ACP + Malonyl-acyl-carrierprotein- => CO2 + 3-Oxohexanoyl-[acp] + ACP in the cytosol. butyryl-[acyl-carrier protein]:malonyl-[acyl-carrier-protein] C-acyltransferase (decarboxylating) (EC 2.3.1.179, 2.3.1.41), encoded by k141_111_971_2344 or k141_460_4377_2974 or k141_516_10583_11326 or k141_516_11448_12674 or k141_516_8510_9448. KEGG R04952; MetaNetX MNXR109245.
- (R)-3-Hydroxyacyl-[acyl-carrier protein] <=> H2O + But-2-enoyl-[acyl-carrier protein] in the cytosol. 3-hydroxyacyl-[acyl-carrier-protein] dehydratase (n-C4:0) (EC 4.2.1.59, 4.2.1.58, 4.2.1.60, 4.2.1.61), no gene assigned.
- D-3-Hydroxyhexanoyl-[acp] <=> H2O + (2E)-Hexenoyl-[acp] in the cytosol. (3R)-3-Hydroxybutanoyl-[acyl-carrier-protein] hydro-lyase (EC 2.3.1.85, 2.3.1.86), encoded by k141_111_971_2344 or k141_460_4377_2974 or k141_516_10583_11326. KEGG R04954; MetaNetX MNXR94887.
- H+ + NADH + (2E)-Hexenoyl-[acp] => NAD + Hexanoyl-ACP in the cytosol. Hexanoyl-[acyl-carrier protein]:malonyl-CoA C-acyltransferase(decarboxylating, oxoacyl- and enoyl-reducing) (EC 1.3.1.9), encoded by k141_111_971_2344 or k141_460_4377_2974 or k141_516_10583_11326 or k141_761_5952_6725. KEGG R04955; MetaNetX MNXR109246.
- H+ + Hexanoyl-ACP + Malonyl-acyl-carrierprotein- => CO2 + 3-oxooctanoyl-acp + ACP in the cytosol. hexanoyl-[acyl-carrier protein]:malonyl-[acyl-carrier-protein] C-acyltransferase (decarboxylating) (EC 2.3.1.179, 2.3.1.41), encoded by k141_111_971_2344 or k141_460_4377_2974 or k141_516_10583_11326 or k141_516_11448_12674 or k141_516_8510_9448. KEGG R04957; MetaNetX MNXR109248.
- R-3-hydroxypalmitoyl-acyl-carrierprotein- <=> H2O + (2E)-Hexadecenoyl-[acp] in the cytosol. (3R)-3-Hydroxypalmitoyl-[acyl-carrier-protein] hydro-lyase (EC 2.3.1.85, 2.3.1.86), encoded by k141_111_971_2344 or k141_460_4377_2974 or k141_516_10583_11326. KEGG R04544; MetaNetX MNXR94881.
- H+ + NADH + (2E)-Hexadecenoyl-[acp] => NAD + hexadecanoyl-acp in the cytosol. Hexadecanoyl-[acyl-carrier protein]:malonyl-CoA C-acyltransferase(decarboxylating, oxoacyl- and enoyl-reducing) (EC 1.3.1.9), encoded by k141_111_971_2344 or k141_460_4377_2974 or k141_516_10583_11326 or k141_761_5952_6725. KEGG R04969; MetaNetX MNXR109258.
- H+ + NADH + (2E)-Hexadecenoyl-[acp] => NAD + Palmitoyl-ACP in the cytosol. trans hexadecenoyl-[acp] reductase (EC 1.3.1.9), encoded by k141_761_5952_6725.
- H+ + Malonyl-acyl-carrierprotein- + Palmitoyl-ACP => CO2 + ACP + 3-Oxooctadecanoyl-[acyl-carrier protein] in the cytosol. 3-oxoacyl-[acyl-carrier-protein] synthase (n-C18:0) (EC 2.3.1.179, 2.3.1.41), encoded by k141_516_11448_12674.
- (R)-3-Hydroxydecanoyl-[acyl-carrier protein] <=> H2O + (2E)-Decenoyl-[acp] in the cytosol. (3R)-3-Hydroxybutanoyl-[acyl-carrier-protein] hydro-lyase (EC 2.3.1.85, 2.3.1.86), encoded by k141_111_971_2344 or k141_460_4377_2974 or k141_516_10583_11326. KEGG R04535; MetaNetX MNXR94876.
- H+ + NADH + (2E)-Decenoyl-[acp] => NAD + Decanoyl-ACP in the cytosol. Decanoyl-[acyl-carrier protein]:malonyl-CoA C-acyltransferase(decarboxylating, oxoacyl- and enoyl-reducing) (EC 1.3.1.9), encoded by k141_111_971_2344 or k141_460_4377_2974 or k141_516_10583_11326 or k141_761_5952_6725. KEGG R04961; MetaNetX MNXR109252.
- H+ + Decanoyl-ACP + Malonyl-acyl-carrierprotein- => CO2 + 3-oxododecanoyl-acp + ACP in the cytosol. Decanoyl-[acyl-carrier protein]:malonyl-[acyl-carrier-protein] C-acyltransferase (decarboxylating) (EC 2.3.1.179, 2.3.1.41), encoded by k141_111_971_2344 or k141_460_4377_2974 or k141_516_10583_11326 or k141_516_11448_12674 or k141_516_8510_9448. KEGG R04963; MetaNetX MNXR109254.
- (R)-3-Hydroxyoctanoyl-[acyl-carrier protein] => H2O + (2E)-Octenoyl-[acp] in the cytosol. (3R)-3-Hydroxybutanoyl-[acyl-carrier-protein] hydro-lyase (EC 2.3.1.85, 2.3.1.86), encoded by k141_111_971_2344 or k141_460_4377_2974 or k141_516_10583_11326. KEGG R04537; MetaNetX MNXR94888.
- H+ + NADH + (2E)-Octenoyl-[acp] => NAD + Octanoyl-ACP in the cytosol. Octanoyl-[acyl-carrier protein]:malonyl-CoA C-acyltransferase(decarboxylating, oxoacyl- and enoyl-reducing) (EC 1.3.1.9), encoded by k141_111_971_2344 or k141_460_4377_2974 or k141_516_10583_11326 or k141_761_5952_6725. KEGG R04958; MetaNetX MNXR109249.
- H+ + Octanoyl-ACP + Malonyl-acyl-carrierprotein- => CO2 + 3-oxodecanoyl-acp + ACP in the cytosol. Octanoyl-[acyl-carrier protein]:malonyl-[acyl-carrier-protein] C-acyltransferase (decarboxylating) (EC 2.3.1.179, 2.3.1.41), encoded by k141_111_971_2344 or k141_460_4377_2974 or k141_516_10583_11326 or k141_516_11448_12674 or k141_516_8510_9448. KEGG R04960; MetaNetX MNXR109251.
- HMA <=> H2O + (2E)-Tetradecenoyl-[acp] in the cytosol. (3R)-3-Hydroxypalmitoyl-[acyl-carrier-protein] hydro-lyase (EC 2.3.1.85, 2.3.1.86), encoded by k141_111_971_2344 or k141_460_4377_2974 or k141_516_10583_11326. KEGG R04568; MetaNetX MNXR94879.
- H+ + NADH + (2E)-Tetradecenoyl-[acp] => NAD + Myristoyl-ACP in the cytosol. Tetradecanoyl-[acyl-carrier protein]:malonyl-CoA C-acyltransferase(decarboxylating, oxoacyl- and enoyl-reducing) (EC 1.3.1.9), encoded by k141_111_971_2344 or k141_460_4377_2974 or k141_516_10583_11326 or k141_761_5952_6725. KEGG R04966; MetaNetX MNXR109255.
- H+ + Myristoyl-ACP + Malonyl-acyl-carrierprotein- => CO2 + 3-oxohexadecanoyl-acp + ACP in the cytosol. Tetradecanoyl-[acyl-carrier protein]:malonyl-[acyl-carrier-protein] C-acyltransferase (decarboxylating) (EC 2.3.1.179, 2.3.1.41), encoded by k141_111_971_2344 or k141_460_4377_2974 or k141_516_10583_11326 or k141_516_11448_12674 or k141_516_8510_9448. KEGG R04968; MetaNetX MNXR109257.
- H+ + NADH + trans-2,3-Dehydroacyl-[acyl-carrier protein] => NAD + Acyl-[acyl-carrier protein] in the cytosol. acyl-[acyl-carrier-protein]:NAD+ oxidoreductase (EC 1.3.1.9), encoded by k141_761_5952_6725. KEGG R01403; MetaNetX MNXR106970.
- R-3-hydroxypalmitoyl-acyl-carrierprotein- <=> H2O + 2-Hexadecenoyl-[acyl-carrier protein] in the cytosol. (3R)-3-Hydroxypalmitoyl-[acyl-carrier protein] hydro-lyase (EC 4.2.1.59, 4.2.1.58, 4.2.1.60, 4.2.1.61), no gene assigned.
- H+ + NADH + (2E)-Octadecenoyl-[acp] => NAD + Stearoyl-[acyl-carrier protein] in the cytosol. rxn07579 (EC 1.3.1.9), encoded by k141_761_5952_6725. KEGG R07765; MetaNetX MNXR111353.
- (R)-3-hydroxy-cis-dodec-5-enoyl-[acyl-carrier protein] => H2O + trans-3-cis-5-dodecenoyl-[acyl-carrier protein] in the cytosol. 3-hydroxyacyl-[acyl-carrier-protein] dehydratase (n-C12:1) (EC 4.2.1.59, 4.2.1.58, 4.2.1.60, 4.2.1.61), no gene assigned.
- H+ + NADH + trans-3-cis-5-dodecenoyl-[acyl-carrier protein] <=> NAD + cis-dodec-5-enoyl-[acyl-carrier protein] in the cytosol. enoyl-[acyl-carrier-protein] reductase (NADH) (n-C12:1) (EC 1.3.1.9), encoded by k141_761_5952_6725.
- H+ + Malonyl-acyl-carrierprotein- + cis-dodec-5-enoyl-[acyl-carrier protein] => CO2 + ACP + 3-oxo-cis-myristol-7-eoyl-[acyl-carrier protein] in the cytosol. 3-oxoacyl-[acyl-carrier-protein] synthase (n-C14:1) (EC 2.3.1.179, 2.3.1.41), encoded by k141_516_11448_12674.
- (R)-3-hydroxy-cis-myristol-7-eoyl-[acyl-carrier protein] => H2O + trans-3-cis-7-myristoleoyl-[acyl-carrier protein] in the cytosol. 3-hydroxyacyl-[acyl-carrier-protein] dehydratase (n-C14:1) (EC 4.2.1.59, 4.2.1.58, 4.2.1.60, 4.2.1.61), no gene assigned.
- H+ + NADH + trans-3-cis-7-myristoleoyl-[acyl-carrier protein] <=> NAD + Tetradecenoyl-ACP in the cytosol. enoyl-[acyl-carrier-protein] reductase (NADH) (n-C14:1) (EC 1.3.1.9), encoded by k141_761_5952_6725.
- H+ + Malonyl-acyl-carrierprotein- + Tetradecenoyl-ACP => CO2 + ACP + 3-oxo-cis-palm-9-eoyl-[acyl-carrier protein] in the cytosol. 3-oxoacyl-[acyl-carrier-protein] synthase (n-C16:1) (EC 2.3.1.179, 2.3.1.41), encoded by k141_516_11448_12674.
- (R)-3-hydroxy-cis-palm-9-eoyl-[acyl-carrier protein] => H2O + trans-3-cis-9-palmitoleoyl-[acyl-carrier protein] in the cytosol. 3-hydroxyacyl-[acyl-carrier-protein] dehydratase (n-C16:1) (EC 4.2.1.59, 4.2.1.58, 4.2.1.60, 4.2.1.61), no gene assigned.
- H+ + NADH + trans-3-cis-9-palmitoleoyl-[acyl-carrier protein] <=> NAD + Hexadecenoyl-ACP in the cytosol. enoyl-[acyl-carrier-protein] reductase (NADH) (n-C16:1) (EC 1.3.1.9), encoded by k141_761_5952_6725.
- H+ + Malonyl-acyl-carrierprotein- + Hexadecenoyl-ACP => CO2 + ACP + 3-oxo-cis-vacc-11-enoyl-[acyl-carrier protein] in the cytosol. 3-oxoacyl-[acyl-carrier-protein] synthase (n-C18:1) (EC 2.3.1.179, 2.3.1.41), encoded by k141_516_11448_12674.
- R-3-Hydroxyoctadecanoyl-acyl-carrierprotein- => H2O + trans-octadec-2-enoyl-[acyl-carrier protein] in the cytosol. 3-hydroxyacyl-[acyl-carrier-protein] dehydratase (n-C18:0) (EC 4.2.1.59, 4.2.1.58, 4.2.1.60, 4.2.1.61), no gene assigned. KEGG R07764; MetaNetX MNXR94883.
- (R)-3-hydroxy-cis-vacc-11-enoyl-[acyl-carrier protein] => H2O + trans-3-cis-11-vacceoyl-[acyl-carrier protein] in the cytosol. 3-hydroxyacyl-[acyl-carrier-protein] dehydratase (n-C18:1) (EC 4.2.1.59, 4.2.1.58, 4.2.1.60, 4.2.1.61), no gene assigned.
- H+ + NADH + trans-3-cis-11-vacceoyl-[acyl-carrier protein] <=> NAD + Octadecenoyl-ACP in the cytosol. enoyl-[acyl-carrier-protein] reductase (NADH) (n-C18:1) (EC 1.3.1.9), encoded by k141_761_5952_6725.
- H+ + Malonyl-acyl-carrierprotein- + cis-dec-3-enoyl-[acyl-carrier protein] => CO2 + ACP + 3-oxo-cis-dodec-5-enoyl-[acyl-carrier protein] in the cytosol. 3-oxoacyl-[acyl-carrier-protein] synthase (n-C12:1) (EC 2.3.1.179, 2.3.1.41), encoded by k141_516_11448_12674.
- 12 H+ + 8 NADPH + 4 Malonyl-acyl-carrierprotein- + Iso-C6:0 ACP => 4 H2O + 4 CO2 + 8 NADP + 4 ACP + Iso-C14:0 ACP in the cytosol. b-ketoacyl synthetase (Iso-C14:0) (EC 2.3.1.179, 2.3.1.41), encoded by k141_516_11448_12674.
- 12 H+ + 8 NADPH + 4 Malonyl-acyl-carrierprotein- + Iso-C7:0 ACP => 4 H2O + 4 CO2 + 8 NADP + 4 ACP + iso-C15:0 ACP in the cytosol. b-ketoacyl synthetase (Iso-C15:0) (EC 2.3.1.179, 2.3.1.41), encoded by k141_516_11448_12674.
- 15 H+ + 10 NADPH + 5 Malonyl-acyl-carrierprotein- + Fatty Acid (n-C5:0 ACP) => 5 H2O + 5 CO2 + 10 NADP + 5 ACP + pentadecanoyl-ACP (n-C15:0ACP) in the cytosol. b-ketoacyl synthetase (C15:0) (EC 2.3.1.179, 2.3.1.41), encoded by k141_516_11448_12674.
- 15 H+ + 10 NADPH + 5 Malonyl-acyl-carrierprotein- + Iso-C6:0 ACP => 5 H2O + 5 CO2 + 10 NADP + 5 ACP + Iso-C16:0 ACP in the cytosol. b-ketoacyl synthetase (Iso-C16:0) (EC 2.3.1.179, 2.3.1.41), encoded by k141_516_11448_12674.
- 18 H+ + 12 NADPH + 6 Malonyl-acyl-carrierprotein- + Fatty Acid (n-C5:0 ACP) => 6 H2O + 6 CO2 + 12 NADP + 6 ACP + heptadecanoyl-ACP (n-C17:0ACP) in the cytosol. b-ketoacyl synthetase (C17:0) (EC 2.3.1.179, 2.3.1.41), encoded by k141_516_11448_12674.
- H+ + Malonyl-acyl-carrierprotein- => CO2 + Acetyl-ACP in the cytosol. MALONYL-ACPDECARBOX-RXN (EC 2.3.1.179, 2.3.1.41), encoded by k141_516_11448_12674.
- H+ + Malonyl-acyl-carrierprotein- + Acetyl-ACP => CO2 + Acetoacetyl-ACP + ACP in the cytosol. Acyl-[acyl-carrier-protein]:malonyl-[acyl-carrier-protein] C-acyltransferase (decarboxylating) (EC 2.3.1.179, 2.3.1.41), encoded by k141_111_971_2344 or k141_460_4377_2974 or k141_516_10583_11326 or k141_516_11448_12674 or k141_516_8510_9448. KEGG R04355; MetaNetX MNXR100912.

Genes: k141_111_971_2344, k141_460_4377_2974, k141_516_10583_11326, k141_761_5952_6725, k141_516_11448_12674, k141_516_8510_9448